Path2Models BMID000000142037: Carbon fixation in photosynthetic organisms
Organism: Clostridium botulinum (strain ATCC 19397 / Type A)
19 reactions and 40 genes.
The model assigns no subsystems; reactions are grouped by the KEGG pathway of their KEGG reaction, so a group may be only a fragment of its pathway. Arrows are two-way because the pipeline did not curate directions.

- D-fructofuranose 1,6-bisphosphate(4-) ⇌ D-glyceraldehyde 3-phosphate + glycerone phosphate in the intracellular. D-fructose-1,6-bisphosphate D-glyceraldehyde-3-phosphate-lyase (glycerone-phosphate-forming) (EC 4.1.2.13), encoded by CLB_0234 or MetaCyc_GH1E_1277_MONOMER or MetaCyc_GH1E_223_MONOMER. KEGG R01068, R01070.
- H(+) + NADH(2-) + 3-phosphonato-D-glyceroyl phosphate(4-) ⇌ D-glyceraldehyde 3-phosphate + NAD(+) + phosphate in the intracellular. D-glyceraldehyde-3-phosphate:NAD+ oxidoreductase (phosphorylating) (EC 1.2.1.12, 1.2.1.13, 1.2.1.59), encoded by CLB_0267 or CLB_1135 or MetaCyc_GH1E_256_MONOMER. KEGG R01061.
- glycerone phosphate ⇌ D-glyceraldehyde 3-phosphate in the intracellular. D-glyceraldehyde-3-phosphate aldose-ketose-isomerase (EC 5.3.1.1), encoded by CLB_0269 or MetaCyc_GH1E_258_MONOMER. KEGG R01015.
- sedoheptulose 7-phosphate(2-) + D-glyceraldehyde 3-phosphate ⇌ D-xylulose 5-phosphate(2-) + D-ribose 5-phosphate in the intracellular. Sedoheptulose-7-phosphate:D-glyceraldehyde-3-phosphate glycolaldehyde transferase (EC 2.2.1.1), encoded by CLB_3450 or CLB_3451 or MetaCyc_GH1E_3416_MONOMER. KEGG R01641.
- D-ribulose 5-phosphate(2-) ⇌ D-ribose 5-phosphate in the intracellular. D-ribose-5-phosphate aldose-ketose-isomerase (EC 5.3.1.20, 5.3.1.6), encoded by CLB_0180 or MetaCyc_GH1E_170_MONOMER. KEGG R01056.
- D-xylulose 5-phosphate(2-) ⇌ D-ribulose 5-phosphate(2-) in the intracellular. D-Ribulose-5-phosphate 3-epimerase (EC 5.1.3.1), encoded by CLB_2375 or MetaCyc_GH1E_2346_MONOMER. KEGG R01529.
- D-xylulose 5-phosphate(2-) + D-erythrose 4-phosphate(2-) ⇌ D-glyceraldehyde 3-phosphate + beta-D-fructofuranose 6-phosphate(2-) in the intracellular. D-Fructose 6-phosphate:D-glyceraldehyde-3-phosphate glycolaldehyde transferase (EC 2.2.1.1), encoded by CLB_3450 or CLB_3451 or MetaCyc_GH1E_3416_MONOMER. KEGG R01067, R01830.
- H(+) + 3-phosphonato-D-glyceroyl phosphate(4-) + NADPH ⇌ NADP(+) + D-glyceraldehyde 3-phosphate + phosphate in the intracellular. D-glyceraldehyde-3-phosphate:NADP+ oxidoreductase (phosphorylating) (EC 1.2.1.13, 1.2.1.59), encoded by CLB_0267 or CLB_1135 or MetaCyc_GH1E_1262_MONOMER. KEGG R01063.
- H2O + acetyl phosphate(2-) + D-glyceraldehyde 3-phosphate ⇌ D-xylulose 5-phosphate(2-) + phosphate in the intracellular. D-Xylulose 5-phosphate D-glyceraldehyde-3-phosphate-lyase (adding phosphate; acetyl-phosphate-forming) (EC 4.1.2.22, 4.1.2.9), no gene assigned. KEGG R01621.
- CO(2) + pyruvate + NADPH ⇌ NADP(+) + (S)-malate in the intracellular. (S)-Malate:NADP+ oxidoreductase(oxaloacetate-decarboxylating) (EC 1.1.1.38, 1.1.1.39, 1.1.1.40, 4.1.1.3), encoded by MetaCyc_GH1E_240_MONOMER or MetaCyc_GH1E_277_MONOMER. KEGG R00216.
- NAD(+) + (S)-malate ⇌ NADH(2-) + CO(2) + pyruvate in the intracellular. (S)-malate:NAD+ oxidoreductase (decarboxylating) (EC 1.1.1.38, 1.1.1.39, 1.1.1.40, 4.1.1.3), encoded by CLB_0251 or CLB_0289 or MetaCyc_GH1E_240_MONOMER or MetaCyc_GH1E_277_MONOMER. KEGG R00214.
- CO(2) + ADP + phosphoenolpyruvate ⇌ ATP + oxaloacetate in the intracellular. ATP:oxaloacetate carboxy-lyase (transphosphorylating;phosphoenolpyruvate-forming) (EC 4.1.1.49), no gene assigned. KEGG R00341.
- oxaloacetate + L-glutamate ⇌ 2-oxoglutarate + L-aspartate(1-) in the intracellular. L-Aspartate:2-oxoglutarate aminotransferase (EC 2.6.1.1), encoded by CLB_1054 or CLB_1739 or CLB_2262 or MetaCyc_GH1E_1037_MONOMER or MetaCyc_GH1E_1096_MONOMER or MetaCyc_GH1E_1716_MONOMER or MetaCyc_GH1E_1932_MONOMER or MetaCyc_GH1E_2237_MONOMER. KEGG R00355.
- pyruvate + L-glutamate ⇌ 2-oxoglutarate + L-alanine zwitterion in the intracellular. L-Alanine:2-oxoglutarate aminotransferase (EC 2.6.1.2), encoded by CLB_1054 or CLB_1739 or CLB_2262 or MetaCyc_GH1E_3155_MONOMER. KEGG R00258.
- H(+) + NADH(2-) + oxaloacetate ⇌ NAD(+) + (S)-malate in the intracellular. (S)-malate:NAD+ oxidoreductase (EC 1.1.1.299, 1.1.1.37, 1.1.1.38), encoded by MetaCyc_GH1E_1519_MONOMER. KEGG R00342.
- pyruvate + ATP + phosphate ⇌ H(+) + diphosphate(3-) + AMP + phosphoenolpyruvate in the intracellular. ATP:pyruvate,phosphate phosphotransferase (EC 2.7.9.1), encoded by CLB_2905 or MetaCyc_GH1E_2871_MONOMER. KEGG R00206.
- H2O + D-fructofuranose 1,6-bisphosphate(4-) ⇌ beta-D-fructofuranose 6-phosphate(2-) + phosphate in the intracellular. D-Fructose-1,6-bisphosphate 1-phosphohydrolase (EC 3.1.3.11), encoded by CLB_0556 or CLB_2558 or CLB_1932 or CLB_3429 or MetaCyc_GH1E_542_MONOMER or MetaCyc_GH1E_2527_MONOMER. KEGG R00762, R04780.
- D-erythrose 4-phosphate(2-) + glycerone phosphate ⇌ sedoheptulose 1,7-bisphosphate(4-) in the intracellular. Sedoheptulose 1,7-bisphosphate D-glyceraldehyde-3-phosphate-lyase (EC 4.1.2.-, 4.1.2.13), encoded by CLB_0234. KEGG R01829.
- 3-phosphonato-D-glyceroyl phosphate(4-) + ADP ⇌ 3-phospho-D-glycerate + ATP in the intracellular. ATP:3-phospho-D-glycerate 1-phosphotransferase (EC 2.7.2.3), encoded by CLB_0268 or MetaCyc_GH1E_257_MONOMER. KEGG R01512.

Genes: CLB_0234, MetaCyc_GH1E_1277_MONOMER, MetaCyc_GH1E_223_MONOMER, CLB_0267, CLB_1135, MetaCyc_GH1E_256_MONOMER, CLB_0269, MetaCyc_GH1E_258_MONOMER, CLB_0556, CLB_2558, CLB_1932, CLB_3429, MetaCyc_GH1E_542_MONOMER, MetaCyc_GH1E_2527_MONOMER, CLB_0268, MetaCyc_GH1E_257_MONOMER, CLB_3450, CLB_3451, MetaCyc_GH1E_3416_MONOMER, CLB_0180, MetaCyc_GH1E_170_MONOMER, CLB_2375, MetaCyc_GH1E_2346_MONOMER, CLB_1054, CLB_1739, CLB_2262, MetaCyc_GH1E_1037_MONOMER, MetaCyc_GH1E_1096_MONOMER, MetaCyc_GH1E_1716_MONOMER, MetaCyc_GH1E_1932_MONOMER, MetaCyc_GH1E_2237_MONOMER, CLB_2905, MetaCyc_GH1E_2871_MONOMER, CLB_0251, CLB_0289, MetaCyc_GH1E_240_MONOMER, MetaCyc_GH1E_277_MONOMER, MetaCyc_GH1E_1262_MONOMER, MetaCyc_GH1E_3155_MONOMER, MetaCyc_GH1E_1519_MONOMER